# Nucleotide metabolism - Polaromonas vacuolata
KEGG pathway pvac01232
Organism: Polaromonas vacuolata (Prokaryotes > Bacteria > Betaproteobacteria > Polaromonas)
Genes are placed on KEGG's reference pathway by orthology. The organism may not use every step.
Class: Pathway map

[Deoxyribonucleotide biosynthesis, ADP/GDP/CDP/UDP => dATP/dGTP/dCTP/dUTP (module M00053, complete in this genome)]
1. ADP => dADP. dADP + Thioredoxin disulfide + H2O <=> Thioredoxin + ADP (R02017, EC 1.17.4.1). Catalysed by ribonucleoside-diphosphate reductase alpha chain: nrdZ_1 (HC248_01955), nrdZ_2 (HC248_02006), nrdA (HC248_02789); ribonucleoside-diphosphate reductase beta chain: nrdB (HC248_02790).
2. dADP <=> dATP. ATP + dADP <=> ADP + dATP (R01137, EC 2.7.4.6). Catalysed by nucleoside-diphosphate kinase: ndk (HC248_01264).
3. New starting compound: GDP => dGDP. dGDP + Thioredoxin disulfide + H2O <=> GDP + Thioredoxin (R02019, EC 1.17.4.1). Catalysed by ribonucleoside-diphosphate reductase alpha chain: nrdZ_1, nrdZ_2, nrdA; ribonucleoside-diphosphate reductase beta chain: nrdB.
4. dGDP <=> dGTP. ATP + dGDP <=> ADP + dGTP (R01857, EC 2.7.4.6). Catalysed by nucleoside-diphosphate kinase: ndk.
5. New starting compound: CDP => dCDP. dCDP + Thioredoxin disulfide + H2O <=> Thioredoxin + CDP (R02024, EC 1.17.4.1). Catalysed by ribonucleoside-diphosphate reductase alpha chain: nrdZ_1, nrdZ_2, nrdA; ribonucleoside-diphosphate reductase beta chain: nrdB.
6. dCDP <=> dCTP. ATP + dCDP <=> ADP + dCTP (R02326, EC 2.7.4.6). Catalysed by nucleoside-diphosphate kinase: ndk.
7. New starting compound: UDP <=> dUDP. dUDP + Thioredoxin disulfide + H2O <=> Thioredoxin + UDP (R02018, EC 1.17.4.1). Catalysed by ribonucleoside-diphosphate reductase alpha chain: nrdZ_1, nrdZ_2, nrdA; ribonucleoside-diphosphate reductase beta chain: nrdB.
8. dUDP <=> dUTP. ATP + dUDP <=> ADP + dUTP (R02331, EC 2.7.4.6). Catalysed by nucleoside-diphosphate kinase: ndk.

[Pyrimidine deoxyribonucleotide biosynthesis, UDP => dTTP (module M00938, complete in this genome)]
1. UDP <=> dUDP. Reaction R02018 (nrdZ_1, nrdZ_2, nrdA, nrdB), as in step 7 of module M00053.
2. dUDP <=> dUTP. Reaction R02331 (ndk), as in step 8 of module M00053.
3. dUTP => dUMP. dUTP + H2O <=> dUMP + Diphosphate (R02100, EC 3.6.1.23). Catalysed by dUTP diphosphatase: dut (HC248_02033).
4. dUMP => dTMP. dUMP + 5,10-Methylenetetrahydrofolate <=> Dihydrofolate + dTMP (R02101, EC 2.1.1.45). Catalysed by thymidylate synthase: thyA (HC248_02540).
5. dTMP => dTDP. ATP + dTMP <=> ADP + dTDP (R02094, EC 2.7.4.9). Catalysed by dTMP kinase: tmk (HC248_01681).
6. dTDP <=> dTTP. ATP + dTDP <=> ADP + dTTP (R02093, EC 2.7.4.6). Catalysed by nucleoside-diphosphate kinase: ndk.

[Guanine ribonucleotide biosynthesis, IMP => GDP,GTP (module M00050, complete in this genome)]
1. IMP => Xanthosine 5'-phosphate. IMP + NAD+ + H2O <=> Xanthosine 5'-phosphate + NADH + H+ (R01130, EC 1.1.1.205). Catalysed by IMP dehydrogenase: guaB (HC248_01698).
2. Xanthosine 5'-phosphate => GMP. ATP + Xanthosine 5'-phosphate + Ammonia <=> AMP + Diphosphate + GMP (R01230, EC 6.3.5.2). Catalysed by GMP synthase (glutamine-hydrolysing): guaA (HC248_01697). Alternatively: ATP + Xanthosine 5'-phosphate + L-Glutamine + H2O <=> AMP + Diphosphate + GMP + L-Glutamate (R01231, EC 6.3.5.2). Catalysed by GMP synthase (glutamine-hydrolysing): guaA.
3. GMP <=> GDP. ATP + GMP <=> ADP + GDP (R00332, EC 2.7.4.8). Catalysed by guanylate kinase: gmk (HC248_00667).
4. GDP <=> GTP. ATP + GDP <=> ADP + GTP (R00330, EC 2.7.4.6). Catalysed by nucleoside-diphosphate kinase: ndk.

[Pyrimidine ribonucleotide biosynthesis, UMP => UDP/UTP,CDP/CTP (module M00052, complete in this genome)]
1. UMP <=> UDP. ATP + UMP <=> ADP + UDP (R00158, EC 2.7.4.22). Catalysed by uridylate kinase: pyrH (HC248_02212).
2. UDP <=> UTP. ATP + UDP <=> ADP + UTP (R00156, EC 2.7.4.6). Catalysed by nucleoside-diphosphate kinase: ndk.
3. UTP => CTP. ATP + UTP + Ammonia <=> ADP + Orthophosphate + CTP (R00571, EC 6.3.4.2). Catalysed by CTP synthase: pyrG (HC248_02035). Alternatively: ATP + UTP + L-Glutamine + H2O <=> ADP + Orthophosphate + CTP + L-Glutamate (R00573, EC 6.3.4.2). Catalysed by CTP synthase: pyrG.
4. CTP <=> CDP. ATP + CDP <=> ADP + CTP (R00570, EC 2.7.4.6). Catalysed by nucleoside-diphosphate kinase: ndk.

[Adenine ribonucleotide degradation, AMP => Urate (module M00958, complete in this genome)]
1. AMP => IMP. Reaction R00181. No gene is listed for this step.
2. IMP => Inosine. IMP + H2O <=> Inosine + Orthophosphate (R01126, EC 3.1.3.5). Catalysed by 5'-nucleotidase: yhcR (HC248_02589), HC248_02965; 5'/3'-nucleotidase: surE (HC248_01543).
3. From the substrate of step 1: AMP => Adenosine. AMP + H2O <=> Adenosine + Orthophosphate (R00183, EC 3.1.3.5). Catalysed by 5'-nucleotidase: yhcR, HC248_02965; 5'/3'-nucleotidase: surE.
4. Adenosine => Inosine. Adenosine + H2O <=> Inosine + Ammonia (R01560, EC 3.5.4.4). Catalysed by purine-nucleoside/S-methyl-5'-thioadenosine phosphorylase / adenosine deaminase: yfiH (HC248_01589).
5. Inosine <=> Hypoxanthine. Inosine + Orthophosphate <=> Hypoxanthine + alpha-D-Ribose 1-phosphate (R01863, EC 2.4.2.1). Catalysed by purine-nucleoside/S-methyl-5'-thioadenosine phosphorylase / adenosine deaminase: yfiH; purine/pyrimidine-nucleoside phosphorylase: ppnP (HC248_02653).
6. Hypoxanthine => Xanthine. Hypoxanthine + NAD+ + H2O <=> Xanthine + NADH + H+ (R01768, EC 1.17.1.4). Catalysed by xanthine dehydrogenase small subunit: kdhB (HC248_00740); xanthine dehydrogenase large subunit: pucD (HC248_00739).
7. Xanthine => Urate. Xanthine + NAD+ + H2O <=> Urate + NADH + H+ (R02103, EC 1.17.1.4). Catalysed by xanthine dehydrogenase small subunit: kdhB; xanthine dehydrogenase large subunit: pucD.

[Adenine ribonucleotide biosynthesis, IMP => ADP,ATP (module M00049, complete in this genome)]
1. IMP => N6-(1,2-Dicarboxyethyl)-AMP. GTP + IMP + L-Aspartate <=> GDP + Orthophosphate + N6-(1,2-Dicarboxyethyl)-AMP (R01135, EC 6.3.4.4). Catalysed by adenylosuccinate synthase: purA (HC248_01278).
2. N6-(1,2-Dicarboxyethyl)-AMP => AMP. N6-(1,2-Dicarboxyethyl)-AMP <=> Fumarate + AMP (R01083, EC 4.3.2.2). Catalysed by adenylosuccinate lyase: purB (HC248_03473).
3. AMP <=> ADP. ATP + AMP <=> 2 ADP (R00127, EC 2.7.4.3). Catalysed by adenylate kinase: adk (HC248_01648).
4. ADP <=> ATP. ATP + NDP <=> ADP + Nucleoside triphosphate (R00331, EC 2.7.4.6). Catalysed by nucleoside-diphosphate kinase: ndk.

[Guanine ribonucleotide degradation, GMP => Urate (module M00959, complete in this genome)]
1. GMP => Guanosine. GMP + H2O <=> Guanosine + Orthophosphate (R01227, EC 3.1.3.5). Catalysed by 5'-nucleotidase: yhcR, HC248_02965; 5'/3'-nucleotidase: surE.
2. Guanosine <=> Guanine. Guanosine + Orthophosphate <=> Guanine + alpha-D-Ribose 1-phosphate (R02147, EC 2.4.2.1). Catalysed by purine-nucleoside/S-methyl-5'-thioadenosine phosphorylase / adenosine deaminase: yfiH; purine/pyrimidine-nucleoside phosphorylase: ppnP.
3. Guanine => Xanthine. Guanine + H2O <=> Xanthine + Ammonia (R01676, EC 3.5.4.3). Catalysed by guanine deaminase: guaD (HC248_02701).
4. Xanthine => Urate. Reaction R02103 (kdhB, pucD), as in step 7 of module M00958.

[Further reactions]
- AMP => Adenine. AMP + H2O <=> Adenine + D-Ribose 5-phosphate (R00182, EC 3.2.2.4). Catalysed by AMP nucleosidase: amn (HC248_00361).
- Adenine => Hypoxanthine. Adenine + H2O <=> Hypoxanthine + Ammonia (R01244, EC 3.5.4.2). Catalysed by adenine deaminase: HC248_00746.
- GMP => IMP. IMP + Ammonia + NADP+ <=> GMP + NADPH + H+ (R01134, EC 1.7.1.7). Catalysed by GMP reductase: guaC (HC248_00995).
- dGTP => Deoxyguanosine. dGTP + H2O <=> Deoxyguanosine + Triphosphate (R01856, EC 3.1.5.1). Catalysed by dGTPase: dgt (HC248_02927).
- dGMP => Deoxyguanosine. dGMP + H2O <=> Deoxyguanosine + Orthophosphate (R01968, EC 3.1.3.5). Catalysed by 5'-nucleotidase: yhcR, HC248_02965; 5'/3'-nucleotidase: surE.
- dGMP <=> dGDP. ATP + dGMP <=> ADP + dGDP (R02090, EC 2.7.4.8). Catalysed by guanylate kinase: gmk.
- Uracil => UMP. UMP + Diphosphate <=> Uracil + 5-Phospho-alpha-D-ribose 1-diphosphate (R00966, EC 2.4.2.9). Catalysed by uracil phosphoribosyltransferase: upp (HC248_01868); pyrimidine operon attenuation protein / uracil phosphoribosyltransferase: pyrR (HC248_03059).
- UMP => Uridine. UMP + H2O <=> Uridine + Orthophosphate (R00963, EC 3.1.3.5). Catalysed by 5'-nucleotidase: yhcR, HC248_02965; 5'/3'-nucleotidase: surE.
- Uridine <=> Uracil. Uridine + Orthophosphate <=> Uracil + alpha-D-Ribose 1-phosphate (R01876, EC 2.4.2.2). Catalysed by purine/pyrimidine-nucleoside phosphorylase: ppnP.
- CMP => Cytidine. CMP + H2O <=> Cytidine + Orthophosphate (R00511, EC 3.1.3.5). Catalysed by 5'-nucleotidase: yhcR, HC248_02965; 5'/3'-nucleotidase: surE.
- Cytidine <=> Cytosine. Cytidine + Orthophosphate <=> Cytosine + alpha-D-Ribose 1-phosphate (R02296, EC 2.4.2.2). Catalysed by purine/pyrimidine-nucleoside phosphorylase: ppnP.
- dUMP => dUDP. ATP + dUMP <=> ADP + dUDP (R02098, EC 2.7.4.9). Catalysed by dTMP kinase: tmk.
- dUMP => Deoxyuridine. dUMP + H2O <=> Deoxyuridine + Orthophosphate (R02102, EC 3.1.3.5). Catalysed by 5'-nucleotidase: yhcR, HC248_02965; 5'/3'-nucleotidase: surE.
- dCMP => Deoxycytidine. dCMP + H2O <=> Deoxycytidine + Orthophosphate (R01664, EC 3.1.3.5). Catalysed by 5'-nucleotidase: yhcR, HC248_02965; 5'/3'-nucleotidase: surE.
- dCTP => dUTP. dCTP + H2O <=> dUTP + Ammonia (R02325, EC 3.5.4.13). Catalysed by dCTP deaminase: dcd (HC248_02700).
- dTMP => Thymidine. dTMP + H2O <=> Thymidine + Orthophosphate (R01569, EC 3.1.3.5). Catalysed by 5'-nucleotidase: yhcR, HC248_02965; 5'/3'-nucleotidase: surE.
- Thymidine <=> Thymine. Thymidine + Orthophosphate <=> Thymine + 2-Deoxy-D-ribose 1-phosphate (R01570, EC 2.4.2.2). Catalysed by purine/pyrimidine-nucleoside phosphorylase: ppnP.
- dTTP => dTMP. dTTP + H2O <=> dTMP + Diphosphate (R11323, EC 3.6.1.-). Catalysed by nucleoside triphosphate pyrophosphatase: yceF (HC248_00776), maf (HC248_01861).
- Adenosine <=> AMP. ATP + Adenosine <=> ADP + AMP (R00185, EC 2.7.1.20). Catalysed by adenosine kinase: adoK (HC248_02793).
- Adenosine <=> Adenine. Adenosine + Orthophosphate <=> Adenine + alpha-D-Ribose 1-phosphate (R01561, EC 2.4.2.1). Catalysed by purine-nucleoside/S-methyl-5'-thioadenosine phosphorylase / adenosine deaminase: yfiH; purine/pyrimidine-nucleoside phosphorylase: ppnP.
- Xanthosine 5'-phosphate => Xanthosine. Xanthosine 5'-phosphate + H2O <=> Xanthosine + Orthophosphate (R02719, EC 3.1.3.5). Catalysed by 5'-nucleotidase: yhcR, HC248_02965; 5'/3'-nucleotidase: surE.
- Xanthosine <=> Xanthine. Xanthosine + Orthophosphate <=> Xanthine + alpha-D-Ribose 1-phosphate (R02297, EC 2.4.2.1). Catalysed by purine/pyrimidine-nucleoside phosphorylase: ppnP.
- UTP => UMP. UTP + H2O <=> UMP + Diphosphate (R00662, EC 3.6.1.-). Catalysed by nucleoside triphosphate pyrophosphatase: yceF, maf; UTP pyrophosphatase: ygjP (HC248_00928).
- CTP => CMP. CTP + H2O <=> CMP + Diphosphate (R00515, EC 3.6.1.-). Catalysed by nucleoside triphosphate pyrophosphatase: yceF, maf.
- XTP => Xanthosine 5'-phosphate. XTP + H2O <=> Xanthosine 5'-phosphate + Diphosphate (R02720, EC 3.6.1.66). Catalysed by XTP/dITP diphosphohydrolase: rdgB (HC248_00672).
- dIDP <=> dITP. ATP + dIDP <=> ADP + dITP (R03530, EC 2.7.4.6). Catalysed by nucleoside-diphosphate kinase: ndk.
- dITP => 2'-Deoxyinosine 5'-phosphate. dITP + H2O <=> 2'-Deoxyinosine 5'-phosphate + Diphosphate (R03531, EC 3.6.1.66). Catalysed by XTP/dITP diphosphohydrolase: rdgB.
- 2'-Deoxyinosine 5'-phosphate => Deoxyinosine. 2'-Deoxyinosine 5'-phosphate + H2O <=> Deoxyinosine + Orthophosphate (R12958, EC 3.1.3.5). Catalysed by 5'-nucleotidase: yhcR, HC248_02965; 5'/3'-nucleotidase: surE.
- IDP <=> ITP. ATP + IDP <=> ADP + ITP (R00722, EC 2.7.4.6). Catalysed by nucleoside-diphosphate kinase: ndk.
- dAMP <=> dADP. ATP + dAMP <=> ADP + dADP (R01547, EC 2.7.4.3). Catalysed by adenylate kinase: adk.
- dAMP => Deoxyadenosine. dAMP + H2O <=> Deoxyadenosine + Orthophosphate (R02088, EC 3.1.3.5). Catalysed by 5'-nucleotidase: yhcR, HC248_02965; 5'/3'-nucleotidase: surE.

[Modules complete in this genome]
- Adenine ribonucleotide biosynthesis, IMP => ADP,ATP (M00049)
- Guanine ribonucleotide biosynthesis, IMP => GDP,GTP (M00050)
- Pyrimidine ribonucleotide biosynthesis, UMP => UDP/UTP,CDP/CTP (M00052)
- Deoxyribonucleotide biosynthesis, ADP/GDP/CDP/UDP => dATP/dGTP/dCTP/dUTP (M00053)
- Pyrimidine deoxyribonucleotide biosynthesis, UDP => dTTP (M00938)
- Guanine ribonucleotide degradation, GMP => Urate (M00959)
- Adenine ribonucleotide degradation, AMP => Urate (M00958)
